Path2Models BMID000000140936: Penicillin and cephalosporin biosynthesis
Organism: Leptospira borgpetersenii serovar Hardjo-bovis (strain L550)
1 reaction and 1 gene.
The model assigns no subsystems; reactions are grouped by the KEGG pathway of their KEGG reaction, so a group may be only a fragment of its pathway. Arrows are two-way because the pipeline did not curate directions.

- H2O + penicillin <=> 6-aminopenicillanic acid zwitterion + fatty acid anion in the intracellular. Penicillin amidohydrolase (EC 3.5.1.11), encoded by LBL_0361.